One subsystem of bin_48 (hariszaf/microbetag), a genome-scale metabolic model of an organism or community that the file does not name: 8 reactions and 2 genes.
The model file names no subsystems; reactions are grouped by the subsystem or pathway that their identifiers have in BiGG, VMH, KEGG or MetaCyc, so a group may be only a fragment of its pathway.

- H2O + NADH => (R)-NADHX in the cytosol. NADH hydratase, encoded by bin_48_peg_2185 (can also be spontaneous).
- Adenosine 5'-(3-{5-[(2S)-5-carbamoyl-2-hydroxy-3,4-dihydropyridin-1-yl]-5-deoxy-?-D-ribofuranosyl} dihydrogen diphosphate) <=> (R)-NADHX in the cytosol. NADHX epimerase, encoded by bin_48_peg_1319.
- H2O + NADH => Adenosine 5'-(3-{5-[(2S)-5-carbamoyl-2-hydroxy-3,4-dihydropyridin-1-yl]-5-deoxy-?-D-ribofuranosyl} dihydrogen diphosphate) in the cytosol. NADH hydratase, encoded by bin_48_peg_2185 (can also be spontaneous).
- ADP + Adenosine 5'-(3-{5-[(2S)-5-carbamoyl-2-hydroxy-3,4-dihydropyridin-1-yl]-5-deoxy-?-D-ribofuranosyl} dihydrogen diphosphate) => AMP + H+ + NADH + Phosphate in the cytosol. NADHX dehydratase, encoded by bin_48_peg_1319.
- H2O + NADPH => (R)-NADPHX in the cytosol. NADPH hydratase, encoded by bin_48_peg_2185 (can also be spontaneous).
- (R)-NADPHX <=> (S)-NADPHX in the cytosol. NADPHX epimerase, encoded by bin_48_peg_1319.
- ADP + (S)-NADPHX => AMP + H+ + NADPH + Phosphate in the cytosol. NADPHX dehydratase, encoded by bin_48_peg_1319.
- H2O + NADPH => (S)-NADPHX in the cytosol. NADPH hydratase, encoded by bin_48_peg_2185 (can also be spontaneous).

Genes: bin_48_peg_2185, bin_48_peg_1319

Subsystem: Metabolite Repair